AGORA2 Bacillus cereus BMG1 7: Caffeine metabolism
Organism: Bacillus cereus BMG1 7
4 reactions and 1 gene.

1. 1,7-dimethylxanthine:oxygen oxidoreductase (17DMXOR)
   H2O + O2 + Paraxanthine -> 1,7-Dimethyluric acid + Hydrogen peroxide  (cytosol)
   Genes: WP_000940073.1

2. 1-methylxanthine:oxygen oxidoreductase (1MXOR)
   1-Methylxanthine + H2O + O2 -> 1-Methyluric acid + Hydrogen peroxide  (cytosol)
   Genes: WP_000940073.1

3. 3,7-dimethylxanthine:oxygen oxidoreductase (37DMXOR)
   3,7-Dimethylxanthine + H2O + O2 -> 3,7-Dimethyluric acid + Hydrogen peroxide  (cytosol)
   Genes: WP_000940073.1

4. 7-methylxanthine:oxygen oxidoreductase (MXOR)
   7-Methylxanthine + H2O + O2 -> 7-Methyluric acid + Hydrogen peroxide  (cytosol)
   Genes: WP_000940073.1